387090.0 (lanl/friendlyNets): Valine, leucine and isoleucine biosynthesis
Organism: Phocaeicola coprophilus
12 reactions and 9 genes.
The model file names no subsystems; reactions are grouped by the subsystem or pathway that their identifiers have in BiGG, VMH, KEGG or MetaCyc, so a group may be only a fragment of its pathway.

1. acetyl-CoA:3-methyl-2-oxobutanoate C-acetyltransferase (thioester-hydrolysing, carboxymethyl-forming) (rxn00902_c0), EC 2.3.3.13, 4.1.3.12
   H2O + Acetyl-CoA + 3-Methyl-2-oxobutanoate → 2-Isopropylmalate + CoA + H+  (cytosol)
   Genes: QRO23776.1

2. 2-Isopropylmalate hydro-lyase (rxn02789_c0), EC 4.2.1.33
   2-Isopropylmalate ⇌ H2O + 2-Isopropylmaleate  (cytosol)
   Genes: (QRO23774.1 and QRO23775.1) or QRO23775.1 or QRO23774.1

3. 3-Isopropylmalate hydro-lyase (rxn02811_c0), EC 4.2.1.33
   3-Isopropylmalate ⇌ 2-Isopropylmaleate + H2O  (cytosol)
   Genes: (QRO23774.1 and QRO23775.1) or QRO23775.1 or QRO23774.1

4. (R)-2,3-Dihydroxy-3-methylpentanoate:NADP+ oxidoreductase (isomerizing) (rxn03435_c0), EC 1.1.1.86
   2,3-Dihydroxy-3-methylvalerate + NADP ⇌ (R)-3-Hydroxy-3-methyl-2-oxopentanoate + NADPH + H+  (cytosol)
   Genes: QRO25419.1

5. 3-Isopropylmalate:NAD+ oxidoreductase (rxn03062_c0), EC 1.1.1.85
   NAD + 3-Isopropylmalate ⇌ 2-isopropyl-3-oxosuccinate + NADH + H+  (cytosol)
   Genes: QRO26482.1

6. 2-Oxo-4-methyl-3-carboxypentanoate decarboxylation (rxn01208_c0)
   H+ + 2-isopropyl-3-oxosuccinate → CO2 + 4MOP  (cytosol)

7. (R)-2,3-Dihydroxy-3-methylpentanoate hydro-lyase (rxn03437_c0), EC 4.2.1.9
   2,3-Dihydroxy-3-methylvalerate → H2O + 3MOP  (cytosol)
   Genes: QRO25416.1

8. (2R,3S)-3-methylmalate:NAD+ oxidoreductase (rxn00735_c0), EC 1.1.1.85
   NADH + CO2 + 2-Oxobutyrate ⇌ D-erythro-3-Methylmalate + NAD  (cytosol)
   Genes: QRO26482.1

9. (R)-2,3-Dihydroxy-3-methylbutanoate:NADP+ oxidoreductase (isomerizing) (rxn03068_c0), EC 1.1.1.86
   NADP + 2,3-Dihydroxy-isovalerate ⇌ 2-Oxo-3-hydroxyisovalerate + NADPH + H+  (cytosol)
   Genes: QRO25419.1

10. rxn05109 (rxn05109_c0), EC 2.3.1.182
   H2O + Pyruvate + Acetyl-CoA → D-Citramalate + CoA + H+  (cytosol)
   Genes: QRO26483.1

11. pyruvate:2-oxobutanoate acetaldehydetransferase (decarboxylating) (rxn08043_c0), EC 2.2.1.6
   Pyruvate + H+ + 2-Oxobutyrate → 2-Aceto-2-hydroxybutanoate + CO2  (cytosol)
   Genes: QRO25418.1 or QRO25417.1

12. (S)-2-Aceto-2-hydroxybutanoate:NADP+ oxidoreductase (isomerizing) (rxn03436_c0), EC 1.1.1.86, 5.4.99.3
   2-Aceto-2-hydroxybutanoate → (R)-3-Hydroxy-3-methyl-2-oxopentanoate  (cytosol)